Triacylglycerol Degradation TG(18:3(6Z,9Z,12Z)/20:1(13Z)/18:3(9Z,12Z,15Z)) (SMP0013302, PW014166)

Organism: Arabidopsis thaliana
Category: Metabolite Pathway / Metabolic

Reactions and transport
1. Water + TG(18:3(6Z,9Z,12Z)/20:1(13Z)/18:3(9Z,12Z,15Z)) => DG(18:3(6Z,9Z,12Z)/20:1(13Z)/0:0) + Alpha-Linolenic acid + Hydrogen Ion; catalyst: triacylglycerol lipase (SDP1); EC 3.1.1.3
2. Water + DG(18:3(6Z,9Z,12Z)/20:1(13Z)/0:0) => Gamma-Linolenic acid + Hydrogen Ion + MG(0:0/20:1(13Z)/0:0); catalyst: diglyceride lipase (?); EC 3.1.1.34/3.1.1.79
3. MG(0:0/20:1(13Z)/0:0) => MG(20:1(13Z)/0:0/0:0); spontaneous
4. Water + MG(20:1(13Z)/0:0/0:0) => Glycerol + Paullinic acid + Hydrogen Ion; catalyst: acylhydrolase (DSEL); EC 3.1.1.23
5. Glycerol + Adenosine triphosphate <=> Adenosine diphosphate + Hydrogen Ion + Glycerol 3-phosphate; catalyst: glycerol kinase (NHO1); EC 2.7.1.30
6. Transport: Glycerol 3-phosphate [Cytosol] => Glycerol 3-phosphate [Mitochondrial Inner Membrane]; transporter: glycerol 3-phosphate transporter (?)
7. Glycerol 3-phosphate + an electron-transfer quinone => Glycerone phosphate + electron-transfer quinol; catalyst: glycerol-3-phosphate dehydrogenase (SDP6); EC 1.1.5.3

Linked pathways
diacylglycerol and triacylglycerol biosynthesis via TG(18:3(6Z,9Z,12Z)/20:1(13Z)/18:3(9Z,12Z,15Z))

Proteins
glycerol kinase (NHO1, Q9M8L4); acylhydrolase (DSEL, O49523); glycerol 3-phosphate transporter (?, Z0Z000); glycerol-3-phosphate dehydrogenase (SDP6, Q9SS48); diglyceride lipase (?, Z0Z000); triacylglycerol lipase (SDP1, Q9LZA6)

Metabolites
Adenosine diphosphate; Adenosine triphosphate; Alpha-Linolenic acid; DG(18:3(6Z,9Z,12Z)/20:1(13Z)/0:0); Gamma-Linolenic acid; Glycerol; Glycerol 3-phosphate; Glycerone phosphate; Hydrogen Ion; MG(0:0/20:1(13Z)/0:0); MG(20:1(13Z)/0:0/0:0); Paullinic acid; TG(18:3(6Z,9Z,12Z)/20:1(13Z)/18:3(9Z,12Z,15Z)); Water; an electron-transfer quinone; electron-transfer quinol

Description
In higher plants, the primary seed storage reserve is triacylglycerol rather than carbohydrates. Thus, triacylglycerol degradation is an important pathway from which plants obtain energy for growth. First, triacylglycerol lipase, an enzyme localized to the oil body (storage vacuole) membrane, catalyzes the conversion of a triglyceride into a 1,2-diglyceride. Second, the predicted enzyme diglyceride lipase (coloured orange in the image) is theorized to catalyze the conversion of a 1,2-diglyceride iinto a 2-acylglycerol. Third, a 2-acylglycerol is spontaneously converted into a 1-monoglyceride. Fourth, acylhydrolase catalyzes the conversion of a 1-monoglyceride into glycerol. Fifth, glycerol kinase catalyzes the conversion of glycerol into glycerol 3-phosphate. Sixth, glycerol-3-phosphate dehydrogenase (coloured dark green in the image), localized to the mitochondrial inner membrane, catalyzes the conversion of glycerol 3-phosphate into glycerone phosphate.

References
PMID 22303259, PMID 21477884, PMID 14756771, PMID 12586344, PMID 11130712, PMID 27862469, PMID 11130713